One subsystem of GECKO model of The Consensus Genome-Scale Metabolic Model of Yeast (SchubertP/DeleteriousGenes), a genome-scale metabolic model of Saccharomyces cerevisiae S288C: 15 reactions.

1. opportunity cost for for dolichol diphosphate accumulation for in case of ∆CAX4 (∆CWH8) mutant (YGR036C)
   dolichyl diphosphate => 10 pseudo metabolite for opportunity costs (1000 ATP equivalents)  (endoplasmic reticulum membrane)

2. transfer of OC dummy metabolite (erm => c)
   pseudo metabolite for opportunity costs (1000 ATP equivalents) [endoplasmic reticulum membrane] => pseudo metabolite for opportunity costs (1000 ATP equivalents) [cytoplasm]

3. Total opportunity costs wrt 1000 ATP equivalents
   pseudo metabolite for opportunity costs (1000 ATP equivalents) + 1000 ATP + 1000 H2O => 1000 ADP + 1000 H+ + 1000 phosphate  (cytoplasm)

4. Opportunity cost for substituting ergosterol
   zymosterol => ergosterol + 0.5 pseudo metabolite for opportunity costs (1000 ATP equivalents)  (cytoplasm)

5. Opportunity cost for substituting ergosterol
   ferroheme b => heme o + 10 pseudo metabolite for opportunity costs (1000 ATP equivalents)  (mitochondrion)

6. transfer of OC dummy metabolite (m => c)
   pseudo metabolite for opportunity costs (1000 ATP equivalents) [mitochondrion] => pseudo metabolite for opportunity costs (1000 ATP equivalents) [cytoplasm]

7. Opportunity cost for substituting ergosterol
   heme o => heme a + 50 pseudo metabolite for opportunity costs (1000 ATP equivalents)  (mitochondrion)

8. Opportunity cost for substituting s_3996_er
   G10526 => G00007 + pseudo metabolite for opportunity costs (1000 ATP equivalents)  (endoplasmic reticulum)

9. transfer of OC dummy metabolite (er => c)
   pseudo metabolite for opportunity costs (1000 ATP equivalents) [endoplasmic reticulum] => pseudo metabolite for opportunity costs (1000 ATP equivalents) [cytoplasm]

10. Opportunity cost for substituting s_4001_er
   G00007 => G10598 + pseudo metabolite for opportunity costs (1000 ATP equivalents)  (endoplasmic reticulum)

11. Opportunity cost for substituting s_3887_er
   G10598 => G00008 + pseudo metabolite for opportunity costs (1000 ATP equivalents)  (endoplasmic reticulum)

12. Opportunity cost for substituting s_3774_er
   G00009 => G00011 + pseudo metabolite for opportunity costs (1000 ATP equivalents)  (endoplasmic reticulum)

13. Opportunity cost for substituting N-glycosylated protein
   G10694 => G01813 + 10 pseudo metabolite for opportunity costs (1000 ATP equivalents)  (endoplasmic reticulum)

14. Opportunity cost for substituting protGPIsl_er
   GPI anchored protein (3 short chain FAs) => GPI anchored protein (1 short and 1 long chain FAs) + 20 pseudo metabolite for opportunity costs (1000 ATP equivalents)  (endoplasmic reticulum)

15. Opportunity cost for substituting GPI123PEtnM4
   6-[6-(2-aminoethylphosphoryl)-alpha-mannosyl-(1->6)-2-(2-aminoethylphosphoryl)-alpha-mannosyl-(1->6)-alpha-2-(2-aminoethylphosphoryl)mannosyl-(1->4)-alpha-glucosaminyl]-O-acyl-1-phosphatidyl-1D-myo-inositol => G00151 + 20 pseudo metabolite for opportunity costs (1000 ATP equivalents)  (endoplasmic reticulum)

Subsystem: Opportunity cost